One subsystem of pair8_60-340GAP (csiro/PLUM), a genome-scale metabolic model of Pseudomonas aeruginosa PAO1: 12 reactions and 18 genes.
The model file names no subsystems; reactions are grouped by the subsystem or pathway that their identifiers have in BiGG, VMH, KEGG or MetaCyc, so a group may be only a fragment of its pathway.

- Anthranilate + 5-Phospho-alpha-D-ribose 1-diphosphate -> Diphosphate + N-(5-Phospho-D-ribosyl)anthranilate in the cytosol. anthranilate phosphoribosyltransferase (EC 2.4.2.18), encoded by trpD.
- 2-Dehydro-3-deoxy-D-arabino-heptonate 7-phosphate -> 3-Dehydroquinate + Phosphate in the cytosol. 3-dehydroquinate synthase (EC 4.2.3.4), encoded by aroB.
- 1-(2-Carboxyphenylamino)-1-deoxy-D-ribulose 5-phosphate + H+ -> C'-(3-Indolyl)-glycerol 3-phosphate + CO2 + H2O in the cytosol. indole-3-glycerol-phosphate synthase (EC 4.1.1.48), encoded by trpC.
- C'-(3-Indolyl)-glycerol 3-phosphate + L-Serine -> Glyceraldehyde 3-phosphate + H2O + L-Tryptophan in the cytosol. tryptophan synthase (indoleglycerol phosphate) (EC 4.2.1.20), encoded by trpA and trpB.
- 2-Oxoglutarate + L-Phenylalanine <-> L-Glutamate + Phenylpyruvate in the cytosol. phenylalanine transaminase (EC 2.6.1.1, 2.6.1.5, 2.6.1.57), encoded by phhC or PA3139.
- 2-Oxoglutarate + L-Tyrosine <-> 3-(4-Hydroxyphenyl)pyruvate + L-Glutamate in the cytosol. tyrosine transaminase (EC 2.6.1.1, 2.6.1.5, 2.6.1.57), encoded by PA4722 or PA3798 or PA4132 or PA2032 or PA2828 or PA2897 or PA3659.
- ATP + Shikimate -> ADP + H+ + Shikimate 5-phosphate in the cytosol. shikimate kinase (EC 2.7.1.71), encoded by aroK.
- Phosphoenolpyruvate + Shikimate 5-phosphate <-> 5-O-(1-Carboxyvinyl)-3-phosphoshikimate + Phosphate in the cytosol. 3-phosphoshikimate 1-carboxyvinyltransferase (EC 2.5.1.19), encoded by PA3164.
- 5-O-(1-Carboxyvinyl)-3-phosphoshikimate -> Chorismate + Phosphate in the cytosol. chorismate synthase (EC 4.2.3.5), encoded by aroC.
- Chorismate -> Prephenate in the cytosol. chorismate mutase (EC 5.4.99.5), encoded by pheA.
- NAD+ + Prephenate -> 3-(4-Hydroxyphenyl)pyruvate + CO2 + NADH in the cytosol. prephenate dehydrogenase (EC 1.3.1.12), encoded by PA3164.
- H+ + Prephenate -> CO2 + H2O + Phenylpyruvate in the cytosol. prephenate dehydratase (EC 4.2.1.51, 4.2.1.91), encoded by pheA.

Subsystem: Tyrosine, Tryptophan, and Phenylalanine Metabolism